One subsystem of SRR9220406.asm1 (Gibbons-Lab/2021_microbiome_course_data), a genome-scale metabolic model of an organism or community that the file does not name: 5 reactions and 6 genes.
The model file names no subsystems; reactions are grouped by the subsystem or pathway that their identifiers have in BiGG, VMH, KEGG or MetaCyc, so a group may be only a fragment of its pathway.

1. Dihydrofolate:NAD+ oxidoreductase, EC 1.5.1.3
   Folate + H+ + NADH => 7,8-Dihydrofolate + NAD+  (cytosol)
   Genes: k141_106_174 or k141_194_76

2. Dihydroneopterin aldolase
   Dihydroneopterin => 2 Amino 4 hydroxy 6 hydroxymethyl 7 8 dihydropteridine + Glycolaldehyde  (cytosol)
   Genes: k141_168_48 or k141_194_166

3. Dihydropteroate synthase
   2 Amino 4 hydroxy 6 hydroxymethyl 7 8 dihydropteridine + 4-Aminobenzoate => Dihydropteroate + H2O  (cytosol)
   Genes: k141_168_160 or k141_196_5

4. 5,6,7,8-Tetrahydrofolate:NAD+ oxidoreductase, EC 1.5.1.3
   Folate + 2 H+ + 2 NADH => 2 NAD+ + 5,6,7,8-Tetrahydrofolate  (cytosol)
   Genes: k141_106_174 or k141_194_76

5. 5,6,7,8-Tetrahydrofolate:NADP+ oxidoreductase, EC 1.5.1.3
   Folate + 2 H+ + 2 NADPH => 2 NADP+ + 5,6,7,8-Tetrahydrofolate  (cytosol)
   Genes: k141_106_174 or k141_194_76

Genes: k141_106_174, k141_194_76, k141_168_48, k141_194_166, k141_168_160, k141_196_5

Subsystem: Folate biosynthesis